Cardiolipin Biosynthesis CL(16:0/22:5(4Z,7Z,10Z,13Z,16Z)/22:5(7Z,10Z,13Z,16Z,19Z)/22:5(7Z,10Z,13Z,16Z,19Z)) (SMP0027393, PW028270)

Organism: Homo sapiens
Category: Metabolite Pathway / Metabolic

Description
Cardiolipin (CL) is an important component of the inner mitochondrial membrane where it constitutes about 20% of the total lipid composition. It is essential for the optimal function of numerous enzymes that are involved in mitochondrial energy metabolism. (Wikipedia) Cardiolipin biosynthesis occurs mainly in the mitochondria, but there also exists an alternative synthesis route for CDP-diacylglycerol that takes place in the endoplasmic reticulum. This second route may supplement this pathway. All membrane-localized enzymes are coloured dark green in the image. First, dihydroxyacetone phosphate (or glycerone phosphate) from glycolysis is used by the cytosolic enzyme glycerol-3-phosphate dehydrogenase [NAD(+)] to synthesize sn-glycerol 3-phosphate. Second, the mitochondrial outer membrane enzyme glycerol-3-phosphate acyltransferase esterifies an acyl-group to the sn-1 position of sn-glycerol 3-phosphate to form 1-acyl-sn-glycerol 3-phosphate (lysophosphatidic acid or LPA). Third, the enzyme 1-acyl-sn-glycerol-3-phosphate acyltransferase converts LPA into phosphatidic acid (PA or 1,2-diacyl-sn-glycerol 3-phosphate) by esterifying an acyl-group to the sn-2 position of the glycerol backbone. PA is then transferred to the inner mitochondrial membrane to continue cardiolipin synthesis. Fourth, magnesium-dependent phosphatidate cytidylyltransferase catalyzes the conversion of PA into CDP-diacylglycerol. Fifth, CDP-diacylglycerol--glycerol-3-phosphate 3-phosphatidyltransferase synthesizes phosphatidylglycerophosphate (PGP). Sixth, phosphatidylglycerophosphatase and protein-tyrosine phosphatase dephosphorylates PGP to form phosphatidylglycerol (PG). Last, cardiolipin synthase catalyzes the synthesis of cardiolipin by transferring a phosphatidyl group from a second CDP-diacylglycerol to PG. It requires a divalent metal cation cofactor.

Steps
1. NADH + Dihydroxyacetone phosphate + Hydrogen Ion => NAD + Glycerol 3-phosphate; catalyst: Glycerol-3-phosphate dehydrogenase [NAD(+)], cytoplasmic (GPD1)
2. Palmityl-CoA + Glycerol 3-phosphate => Coenzyme A + LPA(16:0/0:0); catalyst: Glycerol-3-phosphate acyltransferase 1, mitochondrial (GPAM)
3. Osbondoyl-CoA + LPA(16:0/0:0) => Coenzyme A + PA(16:0/22:5(4Z,7Z,10Z,13Z,16Z)); catalyst: 1-acyl-sn-glycerol-3-phosphate acyltransferase epsilon (AGPAT5)
4. PA(16:0/22:5(4Z,7Z,10Z,13Z,16Z)) + Cytidine triphosphate => CDP-DG(16:0/22:5(4Z,7Z,10Z,13Z,16Z)) + Pyrophosphate; catalyst: Phosphatidate cytidylyltransferase 2 (CDS2); EC 2.7.7.41
5. CDP-DG(16:0/22:5(4Z,7Z,10Z,13Z,16Z)) + Glycerol 3-phosphate => Cytidine monophosphate + PGP(16:0/22:5(4Z,7Z,10Z,13Z,16Z)); catalyst: CDP-diacylglycerol--glycerol-3-phosphate 3-phosphatidyltransferase, mitochondrial (PGS1); EC 2.7.8.5
6. Water + PGP(16:0/22:5(4Z,7Z,10Z,13Z,16Z)) => PG(16:0/22:5(4Z,7Z,10Z,13Z,16Z)) + Phosphate; catalyst: Phosphatidylglycerophosphatase and protein-tyrosine phosphatase 1 (PTPMT1)
7. CDP-DG(22:5(7Z,10Z,13Z,16Z,19Z)/22:5(7Z,10Z,13Z,16Z,19Z)) + PG(16:0/22:5(4Z,7Z,10Z,13Z,16Z)) => Cytidine monophosphate + CL(16:0/22:5(4Z,7Z,10Z,13Z,16Z)/22:5(7Z,10Z,13Z,16Z,19Z)/22:5(7Z,10Z,13Z,16Z,19Z)); catalyst: Cardiolipin synthase (CRLS1)

Linked pathways
Glycolysis via Dihydroxyacetone phosphate

Proteins
Phosphatidate cytidylyltransferase 2 (CDS2, O95674); Cardiolipin synthase (CRLS1, Q9UJA2); CDP-diacylglycerol--glycerol-3-phosphate 3-phosphatidyltransferase, mitochondrial (PGS1, Q32NB8); Glycerol-3-phosphate acyltransferase 1, mitochondrial (GPAM, Q9HCL2); Glycerol-3-phosphate dehydrogenase [NAD(+)], cytoplasmic (GPD1, P21695); Phosphatidylglycerophosphatase and protein-tyrosine phosphatase 1 (PTPMT1, Q8WUK0); 1-acyl-sn-glycerol-3-phosphate acyltransferase epsilon (AGPAT5, Q9NUQ2)

Metabolites
CDP-DG(16:0/22:5(4Z,7Z,10Z,13Z,16Z)); CDP-DG(22:5(7Z,10Z,13Z,16Z,19Z)/22:5(7Z,10Z,13Z,16Z,19Z)); CL(16:0/22:5(4Z,7Z,10Z,13Z,16Z)/22:5(7Z,10Z,13Z,16Z,19Z)/22:5(7Z,10Z,13Z,16Z,19Z)); Coenzyme A; Cytidine monophosphate; Cytidine triphosphate; Dihydroxyacetone phosphate; Glycerol 3-phosphate; Hydrogen Ion; LPA(16:0/0:0); NAD; NADH; Osbondoyl-CoA; PA(16:0/22:5(4Z,7Z,10Z,13Z,16Z)); PG(16:0/22:5(4Z,7Z,10Z,13Z,16Z)); PGP(16:0/22:5(4Z,7Z,10Z,13Z,16Z)); Palmityl-CoA; Phosphate; Pyrophosphate; Water

References
PMID 16678169, PMID 21173190, PMID 22409430, PMID 18238778, PMID 16460752, PMID 24549054, PMID 7772607, PMID 14702039, PMID 17974005